Carbon metabolism - Escherichia coli 55989 (EAEC)
KEGG pathway eck01200
Organism: Escherichia coli 55989 (EAEC) (Prokaryotes > Bacteria > Enterobacteria > Escherichia)
The steps and any description are KEGG's general ones. This genome's genes are matched to them by orthology.
Class: Pathway map

[Pentose phosphate pathway (Pentose phosphate cycle) (module M00004, complete in this genome)]
1. beta-D-Glucose 6-phosphate => D-Glucono-1,5-lactone 6-phosphate. beta-D-Glucose 6-phosphate + NADP+ <=> D-Glucono-1,5-lactone 6-phosphate + NADPH + H+ (R02736, EC 1.1.1.363, 1.1.1.49). Catalysed by glucose-6-phosphate 1-dehydrogenase: zwf (EC55989_2030). Alternatively: beta-D-Glucose 6-phosphate + NAD+ <=> D-Glucono-1,5-lactone 6-phosphate + NADH + H+ (R10907, EC 1.1.1.363). Catalysed by glucose-6-phosphate 1-dehydrogenase: zwf.
2. D-Glucono-1,5-lactone 6-phosphate => 6-Phospho-D-gluconate. D-Glucono-1,5-lactone 6-phosphate + H2O <=> 6-Phospho-D-gluconate (R02035, EC 3.1.1.31). Catalysed by 6-phosphogluconolactonase: pgl (EC55989_0747).
3. 6-Phospho-D-gluconate => D-Ribulose 5-phosphate. 6-Phospho-D-gluconate + NADP+ <=> D-Ribulose 5-phosphate + CO2 + NADPH + H+ (R01528, EC 1.1.1.44). Catalysed by 6-phosphogluconate dehydrogenase: gnd (EC55989_2288). Alternatively: 6-Phospho-D-gluconate + NAD+ <=> D-Ribulose 5-phosphate + CO2 + NADH + H+ (R10221, EC 1.1.1.343). Catalysed by 6-phosphogluconate dehydrogenase: gnd.
4. D-Ribulose 5-phosphate <=> D-Xylulose 5-phosphate (R01529, EC 5.1.3.1). Catalysed by ribulose-phosphate 3-epimerase: rpe (EC55989_3791).
5. From the product of step 3: D-Ribulose 5-phosphate <=> D-Ribose 5-phosphate. D-Ribose 5-phosphate <=> D-Ribulose 5-phosphate (R01056, EC 5.3.1.6). Catalysed by ribose 5-phosphate isomerase A: rpiA (EC55989_3202); ribose 5-phosphate isomerase B: EC55989_4580.
6. D-Ribose 5-phosphate + D-Xylulose 5-phosphate <=> Sedoheptulose 7-phosphate + D-Glyceraldehyde 3-phosphate. Sedoheptulose 7-phosphate + D-Glyceraldehyde 3-phosphate <=> D-Ribose 5-phosphate + D-Xylulose 5-phosphate (R01641, EC 2.2.1.1). Catalysed by transketolase: tktB (EC55989_2745), tktA (EC55989_3227).
7. Sedoheptulose 7-phosphate + D-Glyceraldehyde 3-phosphate <=> D-Erythrose 4-phosphate + D-Fructose 6-phosphate (R08575, EC 2.2.1.2). Catalysed by transaldolase: talB (EC55989_0009), talA (EC55989_2744).
8. D-Erythrose 4-phosphate + D-Xylulose 5-phosphate <=> D-Fructose 6-phosphate + D-Glyceraldehyde 3-phosphate. D-Fructose 6-phosphate + D-Glyceraldehyde 3-phosphate <=> D-Erythrose 4-phosphate + D-Xylulose 5-phosphate (R01067, EC 2.2.1.1). Catalysed by transketolase: tktB, tktA.
9. D-Fructose 6-phosphate <=> alpha-D-Glucose 6-phosphate. alpha-D-Glucose 6-phosphate <=> D-Fructose 6-phosphate (R13199, EC 5.3.1.9). Catalysed by glucose-6-phosphate isomerase: pgi (EC55989_4513).
10. alpha-D-Glucose 6-phosphate <=> beta-D-Glucose 6-phosphate (R02739, EC 5.3.1.9). Catalysed by glucose-6-phosphate isomerase: pgi.

[Glycolysis (Embden-Meyerhof pathway), glucose => pyruvate (module M00001, complete in this genome)]
1. alpha-D-Glucose => alpha-D-Glucose 6-phosphate. ATP + alpha-D-Glucose <=> ADP + alpha-D-Glucose 6-phosphate (R01786, EC 2.7.1.2). Catalysed by glucokinase: glk (EC55989_2684).
2. alpha-D-Glucose 6-phosphate <=> D-Fructose 6-phosphate. Reaction R13199 (pgi), as in step 9 of module M00004.
3. D-Fructose 6-phosphate => D-Fructose 1,6-bisphosphate. ATP + D-Fructose 6-phosphate <=> ADP + D-Fructose 1,6-bisphosphate (R00756, EC 2.7.1.11). Catalysed by 6-phosphofructokinase 1: pfkA (EC55989_4394); 6-phosphofructokinase 2: pfkB (EC55989_1890).
4. D-Fructose 1,6-bisphosphate <=> Glycerone phosphate + D-Glyceraldehyde 3-phosphate (R01068, EC 4.1.2.13). Catalysed by fructose-bisphosphate aldolase, class II: fbaA (EC55989_3213); fructose-bisphosphate aldolase, class I: fbaB (EC55989_2352).
5. Glycerone phosphate <=> D-Glyceraldehyde 3-phosphate. D-Glyceraldehyde 3-phosphate <=> Glycerone phosphate (R01015, EC 5.3.1.1). Catalysed by triosephosphate isomerase (TIM): tpiA (EC55989_4397).
6. D-Glyceraldehyde 3-phosphate <=> 3-Phospho-D-glyceroyl phosphate. D-Glyceraldehyde 3-phosphate + Orthophosphate + NAD+ <=> 3-Phospho-D-glyceroyl phosphate + NADH + H+ (R01061, EC 1.2.1.12). Catalysed by glyceraldehyde 3-phosphate dehydrogenase (phosphorylating): gapC (EC55989_1547), gapA (EC55989_1948).
7. 3-Phospho-D-glyceroyl phosphate <=> 3-Phospho-D-glycerate. ATP + 3-Phospho-D-glycerate <=> ADP + 3-Phospho-D-glyceroyl phosphate (R01512, EC 2.7.2.3). Catalysed by phosphoglycerate kinase: pgk (EC55989_3214).
8. 3-Phospho-D-glycerate <=> 2-Phospho-D-glycerate. 2-Phospho-D-glycerate <=> 3-Phospho-D-glycerate (R01518, EC 5.4.2.11, 5.4.2.12). Catalysed by 2,3-bisphosphoglycerate-dependent phosphoglycerate mutase: gpmA (EC55989_0734); 2,3-bisphosphoglycerate-independent phosphoglycerate mutase: gpmI (EC55989_4079); 2,3-bisphosphoglycerate-dependent phosphoglycerate mutase: ytjC (EC55989_5057).
9. 2-Phospho-D-glycerate <=> Phosphoenolpyruvate. 2-Phospho-D-glycerate <=> Phosphoenolpyruvate + H2O (R00658, EC 4.2.1.11). Catalysed by enolase 1/2/3: eno (EC55989_3054).
10. Phosphoenolpyruvate => Pyruvate. ATP + Pyruvate <=> ADP + Phosphoenolpyruvate (R00200, EC 2.7.1.40). Catalysed by pyruvate kinase: pykF (EC55989_1843), pykA (EC55989_2033).

[Citrate cycle (TCA cycle, Krebs cycle) (module M00009, complete in this genome)]
1. Acetyl-CoA + Oxaloacetate <=> Citrate. Citrate + CoA <=> Acetyl-CoA + H2O + Oxaloacetate (R00351, EC 2.3.3.1, 2.3.3.5). Catalysed by citrate synthase: gltA (EC55989_0703); 2-methylcitrate synthase: prpC (EC55989_0339).
2. Citrate => Isocitrate. Citrate <=> cis-Aconitate + H2O (R01325, EC 4.2.1.3). Catalysed by aconitate hydratase 2 / 2-methylisocitrate dehydratase: acnB (EC55989_0111); aconitate hydratase A / 2-methylisocitrate dehydratase: acnA (EC55989_1437). Then: Isocitrate <=> cis-Aconitate + H2O (R01900, EC 4.2.1.3). Catalysed by aconitate hydratase 2 / 2-methylisocitrate dehydratase: acnB; aconitate hydratase A / 2-methylisocitrate dehydratase: acnA. Alternatively: Citrate <=> Isocitrate (R01324, EC 4.2.1.3). Catalysed by aconitate hydratase 2 / 2-methylisocitrate dehydratase: acnB; aconitate hydratase A / 2-methylisocitrate dehydratase: acnA.
3. Isocitrate => 2-Oxoglutarate. Isocitrate + NADP+ <=> Oxalosuccinate + NADPH + H+ (R01899, EC 1.1.1.42). Catalysed by isocitrate dehydrogenase: icd (EC55989_1249). Then: Oxalosuccinate <=> 2-Oxoglutarate + CO2 (R00268, EC 1.1.1.42). Catalysed by isocitrate dehydrogenase: icd. Alternatively: Isocitrate + NADP+ <=> 2-Oxoglutarate + CO2 + NADPH + H+ (R00267, EC 1.1.1.42). Catalysed by isocitrate dehydrogenase: icd.
4. 2-Oxoglutarate + Enzyme N6-(lipoyl)lysine => [Dihydrolipoyllysine-residue succinyltransferase] S-succinyldihydrolipoyllysine. 2-Oxoglutarate + Thiamin diphosphate <=> 3-Carboxy-1-hydroxypropyl-ThPP + CO2 (R00621, EC 1.2.4.2). Catalysed by 2-oxoglutarate dehydrogenase E1 component: sucA (EC55989_0709). Then: 3-Carboxy-1-hydroxypropyl-ThPP + Enzyme N6-(lipoyl)lysine <=> [Dihydrolipoyllysine-residue succinyltransferase] S-succinyldihydrolipoyllysine + Thiamin diphosphate (R03316, EC 1.2.4.2). Catalysed by 2-oxoglutarate dehydrogenase E1 component: sucA. Alternatively: 2-Oxoglutarate + Enzyme N6-(lipoyl)lysine <=> [Dihydrolipoyllysine-residue succinyltransferase] S-succinyldihydrolipoyllysine + CO2 (R01700, EC 1.2.4.2). Catalysed by 2-oxoglutarate dehydrogenase E1 component: sucA.
5. [Dihydrolipoyllysine-residue succinyltransferase] S-succinyldihydrolipoyllysine => Succinyl-CoA + Enzyme N6-(dihydrolipoyl)lysine. Succinyl-CoA + Enzyme N6-(dihydrolipoyl)lysine <=> CoA + [Dihydrolipoyllysine-residue succinyltransferase] S-succinyldihydrolipoyllysine (R02570, EC 2.3.1.61). Catalysed by 2-oxoglutarate dehydrogenase E2 component (dihydrolipoamide succinyltransferase): sucB (EC55989_0710).
6. Enzyme N6-(dihydrolipoyl)lysine => Enzyme N6-(lipoyl)lysine. Enzyme N6-(dihydrolipoyl)lysine + NAD+ <=> Enzyme N6-(lipoyl)lysine + NADH + H+ (R07618, EC 1.8.1.4). Catalysed by dihydrolipoyl dehydrogenase: lpd (EC55989_0109).
7. Succinyl-CoA <=> Succinate. ATP + Succinate + CoA <=> ADP + Orthophosphate + Succinyl-CoA (R00405, EC 6.2.1.5). Catalysed by succinyl-CoA synthetase alpha subunit: sucD (EC55989_0712); succinyl-CoA synthetase beta subunit: sucC (EC55989_0711).
8. Succinate <=> Fumarate. Quinone + Succinate <=> Hydroquinone + Fumarate (R02164, EC 1.3.5.1). Catalysed by succinate dehydrogenase flavoprotein subunit: sdhA (EC55989_0707); succinate dehydrogenase iron-sulfur subunit: sdhB (EC55989_0708); succinate dehydrogenase cytochrome b subunit: sdhC (EC55989_0705); succinate dehydrogenase membrane anchor subunit: sdhD (EC55989_0706); succinate dehydrogenase flavoprotein subunit: frdA (EC55989_4711); succinate dehydrogenase iron-sulfur subunit: frdB (EC55989_4710); succinate dehydrogenase subunit C: frdC (EC55989_4709); succinate dehydrogenase subunit D: frdD (EC55989_4708).
9. Fumarate <=> (S)-Malate. (S)-Malate <=> Fumarate + H2O (R01082, EC 4.2.1.2). Catalysed by fumarate hydratase, class I: fumA (EC55989_1778), fumB (EC55989_4613); fumarate hydratase, class II: fumC (EC55989_1777).
10. (S)-Malate => Oxaloacetate. (S)-Malate + NAD+ <=> Oxaloacetate + NADH + H+ (R00342, EC 1.1.1.37). Catalysed by malate dehydrogenase: mdh (EC55989_3649). Alternatively: (S)-Malate + Quinone <=> Oxaloacetate + Hydroquinone (R00361, EC 1.1.5.4). Catalysed by malate dehydrogenase (quinone): mqo (EC55989_2465).

[Methylcitrate cycle (module M00982, complete in this genome)]
1. Oxaloacetate + Propanoyl-CoA <=> 2-Methylcitrate. 2-Methylcitrate + CoA <=> Propanoyl-CoA + Oxaloacetate + H2O (R00931, EC 2.3.3.5). Catalysed by 2-methylcitrate synthase: prpC.
2. 2-Methylcitrate => 2-Methyl-trans-aconitate. Reaction R11263. No gene is listed for this step.
3. 2-Methyl-trans-aconitate => (Z)-But-2-ene-1,2,3-tricarboxylate. Reaction R11264. No gene is listed for this step.
* Alternative to steps 2-3: 2-Methylcitrate => (Z)-But-2-ene-1,2,3-tricarboxylate. 2-Methylcitrate <=> (Z)-But-2-ene-1,2,3-tricarboxylate + H2O (R04424, EC 4.2.1.79). Catalysed by 2-methylcitrate dehydratase: prpD (EC55989_0340).
4. (Z)-But-2-ene-1,2,3-tricarboxylate <=> (2S,3R)-3-Hydroxybutane-1,2,3-tricarboxylate. (2S,3R)-3-Hydroxybutane-1,2,3-tricarboxylate <=> (Z)-But-2-ene-1,2,3-tricarboxylate + H2O (R04425, EC 4.2.1.99). Catalysed by aconitate hydratase 2 / 2-methylisocitrate dehydratase: acnB; aconitate hydratase A / 2-methylisocitrate dehydratase: acnA.
5. (2S,3R)-3-Hydroxybutane-1,2,3-tricarboxylate <=> Succinate. (2S,3R)-3-Hydroxybutane-1,2,3-tricarboxylate <=> Pyruvate + Succinate (R00409, EC 4.1.3.30). Catalysed by isocitrate/methylisocitrate lyase: aceA (EC55989_4500); methylisocitrate lyase: prpB (EC55989_0338).
6. Succinate <=> Fumarate. Reaction R02164 (sdhA, sdhB, sdhC, sdhD, frdA, frdB, frdC, frdD), as in step 8 of module M00009.
7. Fumarate <=> (S)-Malate. Reaction R01082 (fumA, fumB, fumC), as in step 9 of module M00009.
8. (S)-Malate => Oxaloacetate. Reaction R00342 (mdh), as in step 10 of module M00009. Alternatively: Reaction R00361 (mqo), as in step 10 of module M00009.

[Glyoxylate cycle (module M00012, complete in this genome)]
1. Acetyl-CoA + Oxaloacetate <=> Citrate. Reaction R00351 (gltA, prpC), as in step 1 of module M00009.
2. Citrate => cis-Aconitate. Reaction R01325 (acnB, acnA), as in step 2 of module M00009.
3. cis-Aconitate => Isocitrate. Reaction R01900 (acnB, acnA), as in step 2 of module M00009.
4. Isocitrate => Glyoxylate. Isocitrate <=> Succinate + Glyoxylate (R00479, EC 4.1.3.1). Catalysed by isocitrate/methylisocitrate lyase: aceA.
5. Acetyl-CoA + Glyoxylate <=> (S)-Malate. (S)-Malate + CoA <=> Acetyl-CoA + H2O + Glyoxylate (R00472, EC 2.3.3.9). Catalysed by malate synthase: glcB (EC55989_3385), aceB (EC55989_4499).
6. (S)-Malate <=> Oxaloacetate. Reaction R00342 (mdh), as in step 10 of module M00009.

[Entner-Doudoroff pathway, glucose-6P => glyceraldehyde-3P + pyruvate (module M00008, complete in this genome)]
1. beta-D-Glucose 6-phosphate => D-Glucono-1,5-lactone 6-phosphate. Reaction R02736 (zwf), as in step 1 of module M00004.
2. D-Glucono-1,5-lactone 6-phosphate => 6-Phospho-D-gluconate. Reaction R02035 (pgl), as in step 2 of module M00004.
3. 6-Phospho-D-gluconate => 2-Dehydro-3-deoxy-6-phospho-D-gluconate. 6-Phospho-D-gluconate <=> 2-Dehydro-3-deoxy-6-phospho-D-gluconate + H2O (R02036, EC 4.2.1.12). Catalysed by phosphogluconate dehydratase: edd (EC55989_2029).
4. 2-Dehydro-3-deoxy-6-phospho-D-gluconate <=> D-Glyceraldehyde 3-phosphate + Pyruvate (R05605, EC 4.1.2.14). Catalysed by 2-dehydro-3-deoxyphosphogluconate aldolase / (4S)-4-hydroxy-2-oxoglutarate aldolase: eda (EC55989_2028).

[Glycine cleavage system (module M00621, complete in this genome)]
1. Glycine + Lipoylprotein <=> [Protein]-S8-aminomethyldihydrolipoyllysine + CO2 (R03425, EC 1.4.4.2). Catalysed by glycine cleavage system P protein (glycine dehydrogenase): gcvP (EC55989_3190).
2. [Protein]-S8-aminomethyldihydrolipoyllysine + Tetrahydrofolate <=> Dihydrolipoylprotein + 5,10-Methylenetetrahydrofolate + Ammonia (R04125, EC 2.1.2.10). Catalysed by glycine cleavage system T protein (aminomethyltransferase): gcvT (EC55989_3192).
3. Dihydrolipoylprotein => Lipoylprotein. Dihydrolipoylprotein + NAD+ <=> Lipoylprotein + NADH + H+ (R03815, EC 1.8.1.4). Catalysed by dihydrolipoyl dehydrogenase: lpd.
4. From the substrate of step 2: Glycine + Tetrahydrofolate => Ammonia + 5,10-Methylenetetrahydrofolate. Glycine + Tetrahydrofolate + NAD+ <=> 5,10-Methylenetetrahydrofolate + Ammonia + CO2 + NADH + H+ (R01221, EC 1.4.1.27). Catalysed by glycine cleavage system P protein (glycine dehydrogenase): gcvP; dihydrolipoyl dehydrogenase: lpd; glycine cleavage system T protein (aminomethyltransferase): gcvT; glycine cleavage system H protein: gcvH (EC55989_3191).

[Serine biosynthesis, glycerate-3P => serine (module M00020, complete in this genome)]
1. 3-Phospho-D-glycerate => 3-Phosphonooxypyruvate. 3-Phospho-D-glycerate + NAD+ <=> 3-Phosphonooxypyruvate + NADH + H+ (R01513, EC 1.1.1.95). Catalysed by D-3-phosphoglycerate dehydrogenase / 2-oxoglutarate reductase: serA (EC55989_3200).
2. 3-Phosphonooxypyruvate => O-Phospho-L-serine. O-Phospho-L-serine + 2-Oxoglutarate <=> 3-Phosphonooxypyruvate + L-Glutamate (R04173, EC 2.6.1.52). Catalysed by phosphoserine aminotransferase: serC (EC55989_0952).
3. O-Phospho-L-serine => L-Serine. O-Phospho-L-serine + H2O <=> L-Serine + Orthophosphate (R00582, EC 3.1.3.3). Catalysed by phosphoserine phosphatase: serB (EC55989_5050).

[Pyruvate oxidation, pyruvate => acetyl-CoA (module M00307, complete in this genome)]
1. Pyruvate + Thiamin diphosphate => 2-(alpha-Hydroxyethyl)thiamine diphosphate. Pyruvate + Thiamin diphosphate <=> 2-(alpha-Hydroxyethyl)thiamine diphosphate + CO2 (R00014, EC 1.2.4.1). Catalysed by pyruvate dehydrogenase E1 component: aceE (EC55989_0107).
2. 2-(alpha-Hydroxyethyl)thiamine diphosphate + Enzyme N6-(lipoyl)lysine <=> [Dihydrolipoyllysine-residue acetyltransferase] S-acetyldihydrolipoyllysine + Thiamin diphosphate (R03270, EC 1.2.4.1). Catalysed by pyruvate dehydrogenase E1 component: aceE.
3. [Dihydrolipoyllysine-residue acetyltransferase] S-acetyldihydrolipoyllysine => Acetyl-CoA + Enzyme N6-(dihydrolipoyl)lysine. Acetyl-CoA + Enzyme N6-(dihydrolipoyl)lysine <=> CoA + [Dihydrolipoyllysine-residue acetyltransferase] S-acetyldihydrolipoyllysine (R02569, EC 2.3.1.12). Catalysed by pyruvate dehydrogenase E2 component (dihydrolipoyllysine-residue acetyltransferase): aceF (EC55989_0108).
* Alternative to steps 1-3: Pyruvate => Acetyl-CoA. Pyruvate + CoA + NAD+ <=> Acetyl-CoA + CO2 + NADH + H+ (R00209, EC 1.2.1.104). Catalysed by pyruvate dehydrogenase E1 component: aceE; dihydrolipoyl dehydrogenase: lpd; pyruvate dehydrogenase E2 component (dihydrolipoyllysine-residue acetyltransferase): aceF. Alternatively: 2 Reduced ferredoxin + Acetyl-CoA + CO2 + 2 H+ <=> 2 Oxidized ferredoxin + Pyruvate + CoA (R01196, EC 1.2.7.1). Catalysed by pyruvate-ferredoxin/flavodoxin oxidoreductase: ydbK (EC55989_1513). Alternatively: Pyruvate + CoA + Oxidized flavodoxin <=> Acetyl-CoA + CO2 + Reduced flavodoxin (R10866, EC 1.2.8.1). Catalysed by pyruvate-ferredoxin/flavodoxin oxidoreductase: ydbK.
4. Enzyme N6-(dihydrolipoyl)lysine => Enzyme N6-(lipoyl)lysine. Reaction R07618 (lpd), as in step 6 of module M00009.

[Cysteine biosynthesis, serine => cysteine (module M00021, complete in this genome)]
1. L-Serine => O-Acetyl-L-serine. L-Serine + Acetyl-CoA <=> O-Acetyl-L-serine + CoA (R00586, EC 2.3.1.30). Catalysed by serine O-acetyltransferase: cysE (EC55989_4074).
2. O-Acetyl-L-serine + Hydrogen sulfide => L-Cysteine. O-Acetyl-L-serine + Hydrogen sulfide <=> L-Cysteine + Acetate (R00897, EC 2.5.1.47). Catalysed by cysteine synthase: cysK (EC55989_2704).

[Phosphate acetyltransferase-acetate kinase pathway, acetyl-CoA => acetate (module M00579, complete in this genome)]
1. Acetyl-CoA <=> Acetyl phosphate. Acetyl-CoA + Orthophosphate <=> CoA + Acetyl phosphate (R00230, EC 2.3.1.8). Catalysed by phosphate acetyltransferase: pta (EC55989_2541).
2. Acetyl phosphate <=> Acetate. ATP + Acetate <=> ADP + Acetyl phosphate (R00315, EC 2.7.2.1). Catalysed by acetate kinase: ackA (EC55989_2540).

[Reductive pentose phosphate cycle (Calvin cycle) (module M00165, partly present)]
1. CO2 + D-Ribulose 1,5-bisphosphate => 3-Phospho-D-glycerate. Reaction R00024. No gene is listed for this step.
2. 3-Phospho-D-glycerate <=> 3-Phospho-D-glyceroyl phosphate. Reaction R01512 (pgk), as in step 7 of module M00001.
3. 3-Phospho-D-glyceroyl phosphate <=> D-Glyceraldehyde 3-phosphate. Reaction R01061 (gapC, gapA), as in step 6 of module M00001.
4. D-Glyceraldehyde 3-phosphate <=> Glycerone phosphate. Reaction R01015 (tpiA), as in step 5 of module M00001.
5. D-Glyceraldehyde 3-phosphate + Glycerone phosphate <=> D-Fructose 1,6-bisphosphate. Reaction R01068 (fbaA, fbaB), as in step 4 of module M00001.
6. D-Fructose 1,6-bisphosphate => D-Fructose 6-phosphate. D-Fructose 1,6-bisphosphate + H2O <=> D-Fructose 6-phosphate + Orthophosphate (R00762, EC 3.1.3.11). Catalysed by fructose-1,6-bisphosphatase II: yggF (EC55989_3223), glpX (EC55989_4403); fructose-1,6-bisphosphatase I: fbp (EC55989_4790).
7. D-Fructose 6-phosphate + D-Glyceraldehyde 3-phosphate <=> D-Erythrose 4-phosphate + D-Xylulose 5-phosphate. Reaction R01067 (tktB, tktA), as in step 8 of module M00004.
8. D-Erythrose 4-phosphate + Glycerone phosphate => Sedoheptulose 1,7-bisphosphate. Sedoheptulose 1,7-bisphosphate <=> Glycerone phosphate + D-Erythrose 4-phosphate (R01829, EC 4.1.2.13). Catalysed by fructose-bisphosphate aldolase, class II: fbaA; fructose-bisphosphate aldolase, class I: fbaB.
9. From the product of step 7: D-Erythrose 4-phosphate + D-Fructose 6-phosphate <=> Sedoheptulose 7-phosphate + D-Glyceraldehyde 3-phosphate. Reaction R08575 (talB, talA), as in step 7 of module M00004.
10. From the product of step 8: Sedoheptulose 1,7-bisphosphate => Sedoheptulose 7-phosphate. Reaction R01845. No gene is listed for this step.
11. Sedoheptulose 7-phosphate + D-Glyceraldehyde 3-phosphate <=> D-Ribose 5-phosphate + D-Xylulose 5-phosphate. Reaction R01641 (tktB, tktA), as in step 6 of module M00004.
12. D-Ribose 5-phosphate <=> D-Ribulose 5-phosphate. Reaction R01056 (rpiA, EC55989_4580), as in step 5 of module M00004.
13. From the product of step 11: D-Xylulose 5-phosphate <=> D-Ribulose 5-phosphate. Reaction R01529 (rpe), as in step 4 of module M00004.
14. D-Ribulose 5-phosphate => D-Ribulose 1,5-bisphosphate. ATP + D-Ribulose 5-phosphate <=> ADP + D-Ribulose 1,5-bisphosphate (R01523, EC 2.7.1.19). Catalysed by phosphoribulokinase: prkB (EC55989_3760).

[Reductive citrate cycle (Arnon-Buchanan cycle) (module M00173, partly present)]
1. Acetyl-CoA <=> Pyruvate. Reaction R01196 (ydbK), as in the alternative to steps 1-3 of module M00307. Alternatively: Reaction R10866 (ydbK), as in the alternative to steps 1-3 of module M00307.
2. Pyruvate => Phosphoenolpyruvate. ATP + Pyruvate + H2O <=> AMP + Phosphoenolpyruvate + Orthophosphate (R00199, EC 2.7.9.2). Catalysed by pyruvate, water dikinase: pps (EC55989_1870).
3. Phosphoenolpyruvate => Oxaloacetate. Orthophosphate + Oxaloacetate <=> H2O + Phosphoenolpyruvate + CO2 (R00345, EC 4.1.1.31). Catalysed by phosphoenolpyruvate carboxylase: ppc (EC55989_4438).
4. Oxaloacetate <=> (S)-Malate. Reaction R00342 (mdh), as in step 10 of module M00009.
5. (S)-Malate <=> Fumarate. Reaction R01082 (fumA, fumB, fumC), as in step 9 of module M00009.
6. Fumarate <=> Succinate. Reaction R02164 (sdhA, sdhB, sdhC, sdhD, frdA, frdB, frdC, frdD), as in step 8 of module M00009.
7. Succinate <=> Succinyl-CoA. Reaction R00405 (sucD, sucC), as in step 7 of module M00009.
8. Succinyl-CoA <=> 2-Oxoglutarate. Reaction R01197. No gene is listed for this step.
9. 2-Oxoglutarate <=> Isocitrate. Reaction R00267 (icd), as in step 3 of module M00009.
10. Isocitrate => cis-Aconitate. Reaction R01900 (acnB, acnA), as in step 2 of module M00009.
11. cis-Aconitate => Citrate. Reaction R01325 (acnB, acnA), as in step 2 of module M00009.
12. Citrate => (3S)-Citryl-CoA. Reaction R01322. No gene is listed for this step.
13. (3S)-Citryl-CoA => Oxaloacetate + Acetyl-CoA. Reaction R00354. No gene is listed for this step.

[Further reactions]
* Acetyl-CoA => Malonyl-CoA. ATP + Acetyl-CoA + HCO3- <=> ADP + Orthophosphate + Malonyl-CoA (R00742, EC 6.4.1.2). Catalysed by acetyl-CoA carboxylase, biotin carboxylase subunit: accC (EC55989_3670); acetyl-CoA carboxylase carboxyl transferase subunit alpha: accA (EC55989_0179); acetyl-CoA carboxylase carboxyl transferase subunit beta: accD (EC55989_2560); acetyl-CoA carboxylase biotin carboxyl carrier protein: accB (EC55989_3669).
* 3-Hydroxypropionyl-CoA => Propenoyl-CoA. 3-Hydroxypropionyl-CoA <=> Propenoyl-CoA + H2O (R03045, EC 4.2.1.17). Catalysed by 3-hydroxyacyl-CoA dehydrogenase / enoyl-CoA hydratase / 3-hydroxybutyryl-CoA epimerase: yfcX (EC55989_2585); 3-hydroxyacyl-CoA dehydrogenase / enoyl-CoA hydratase / 3-hydroxybutyryl-CoA epimerase / enoyl-CoA isomerase: fadB (EC55989_4321).
* Crotonoyl-CoA <=> (S)-3-Hydroxybutanoyl-CoA. (S)-3-Hydroxybutanoyl-CoA <=> Crotonoyl-CoA + H2O (R03026, EC 4.2.1.17). Catalysed by 3-hydroxyacyl-CoA dehydrogenase / enoyl-CoA hydratase / 3-hydroxybutyryl-CoA epimerase: yfcX; 3-hydroxyacyl-CoA dehydrogenase / enoyl-CoA hydratase / 3-hydroxybutyryl-CoA epimerase / enoyl-CoA isomerase: fadB.
* (S)-3-Hydroxybutanoyl-CoA <=> Acetoacetyl-CoA. (S)-3-Hydroxybutanoyl-CoA + NAD+ <=> Acetoacetyl-CoA + NADH + H+ (R01975, EC 1.1.1.35). Catalysed by 3-hydroxyacyl-CoA dehydrogenase / enoyl-CoA hydratase / 3-hydroxybutyryl-CoA epimerase: yfcX; 3-hydroxyacyl-CoA dehydrogenase / enoyl-CoA hydratase / 3-hydroxybutyryl-CoA epimerase / enoyl-CoA isomerase: fadB.
* Acetoacetyl-CoA <=> Acetyl-CoA. 2 Acetyl-CoA <=> CoA + Acetoacetyl-CoA (R00238, EC 2.3.1.9). Catalysed by acetyl-CoA C-acetyltransferase: yqeF (EC55989_3121).
* Hydrogen peroxide => Oxygen. 2 Hydrogen peroxide <=> Oxygen + 2 H2O (R00009, EC 1.11.1.6). Catalysed by catalase: katE (EC55989_1900).
* Glycine => L-Serine. 5,10-Methylenetetrahydrofolate + Glycine + H2O <=> Tetrahydrofolate + L-Serine (R00945, EC 2.1.2.1). Catalysed by glycine hydroxymethyltransferase: glyA (EC55989_2837).
* (S)-Malate <=> Pyruvate. (S)-Malate + NAD+ <=> Pyruvate + CO2 + NADH + H+ (R00214, EC 1.1.1.38). Catalysed by malate dehydrogenase (oxaloacetate-decarboxylating): sfcA (EC55989_1611).
* Acetate => Acetyl-CoA. ATP + Acetate + CoA <=> AMP + Diphosphate + Acetyl-CoA (R00235, EC 6.2.1.1). Catalysed by acetyl-CoA synthetase: acs (EC55989_4564).
* CO2 => Formate. CO2 + Hydrogen <=> Formate (R12754, EC 1.17.98.5). Catalysed by formate dehydrogenase (hydrogenase) / hydrogen-dependent carbon dioxide reductase: fdhF (EC55989_4574).
* 10-Formyltetrahydrofolate => 5,10-Methenyltetrahydrofolate. 5,10-Methenyltetrahydrofolate + H2O <=> 10-Formyltetrahydrofolate + H+ (R01655, EC 3.5.4.9). Catalysed by methylenetetrahydrofolate dehydrogenase (NADP+) / methenyltetrahydrofolate cyclohydrolase: folD (EC55989_0543).
* 5,10-Methenyltetrahydrofolate => 5,10-Methylenetetrahydrofolate. 5,10-Methylenetetrahydrofolate + NADP+ <=> 5,10-Methenyltetrahydrofolate + NADPH (R01220, EC 1.5.1.5). Catalysed by methylenetetrahydrofolate dehydrogenase (NADP+) / methenyltetrahydrofolate cyclohydrolase: folD.
* 5,10-Methylenetetrahydrofolate => 5-Methyltetrahydrofolate. 5-Methyltetrahydrofolate + NAD+ <=> 5,10-Methylenetetrahydrofolate + NADH + H+ (R07168, EC 1.5.1.54). Catalysed by methylenetetrahydrofolate reductase (NADH): metF (EC55989_4424).
* 2-Dehydro-3-deoxy-D-gluconate => 2-Dehydro-3-deoxy-6-phospho-D-gluconate. ATP + 2-Dehydro-3-deoxy-D-gluconate <=> ADP + 2-Dehydro-3-deoxy-6-phospho-D-gluconate (R01541, EC 2.7.1.45). Catalysed by 2-dehydro-3-deoxygluconokinase: kdgK (EC55989_3973).
* Oxaloacetate => Phosphoenolpyruvate. ATP + Oxaloacetate <=> ADP + Phosphoenolpyruvate + CO2 (R00341, EC 4.1.1.49). Catalysed by phosphoenolpyruvate carboxykinase (ATP): pck (EC55989_3809).
* (S)-Malate <=> Pyruvate + CO2. (S)-Malate + NADP+ <=> Pyruvate + CO2 + NADPH + H+ (R00216, EC 1.1.1.40). Catalysed by malate dehydrogenase (oxaloacetate-decarboxylating)(NADP+): maeB (EC55989_2743).
* D-Ribose 5-phosphate <=> 5-Phospho-alpha-D-ribose 1-diphosphate. ATP + D-Ribose 5-phosphate <=> AMP + 5-Phospho-alpha-D-ribose 1-diphosphate (R01049, EC 2.7.6.1). Catalysed by ribose-phosphate pyrophosphokinase: prsA (EC55989_1303).
* Succinate semialdehyde <=> 4-Hydroxybutanoic acid. 4-Hydroxybutanoic acid + NAD+ <=> Succinate semialdehyde + NADH + H+ (R01644, EC 1.1.1.61). Catalysed by 4-hydroxybutyrate dehydrogenase / sulfolactaldehyde 3-reductase: EC55989_4353.
* (S)-3-Hydroxybutanoyl-CoA <=> Acetoacetyl-CoA. (S)-3-Hydroxybutanoyl-CoA + NADP+ <=> Acetoacetyl-CoA + NADPH + H+ (R01976, EC 1.1.1.157). Catalysed by 3-hydroxybutyryl-CoA dehydrogenase: paaH (EC55989_1531).
* 2-Oxoglutarate => Succinyl-CoA. 2-Oxoglutarate + CoA + NAD+ <=> Succinyl-CoA + CO2 + NADH + H+ (R08549, EC 1.2.1.105). Catalysed by 2-oxoglutarate dehydrogenase E1 component: sucA; dihydrolipoyl dehydrogenase: lpd; 2-oxoglutarate dehydrogenase E2 component (dihydrolipoamide succinyltransferase): sucB.
* alpha-D-Glucose 6-phosphate <=> beta-D-Fructose 6-phosphate (R02740, EC 5.3.1.9). Catalysed by glucose-6-phosphate isomerase: pgi.
* L-Serine => Ammonia + Pyruvate. L-Serine <=> Pyruvate + Ammonia (R00220, EC 4.3.1.17, 4.3.1.19). Catalysed by L-serine dehydratase: sdaA (EC55989_1987), sdaB (EC55989_3076), tdcG (EC55989_3529); threonine dehydratase: tdcB (EC55989_3534), ilvA (EC55989_4244).
* Ammonia => Carbamoyl phosphate. ATP + Ammonia + HCO3- <=> ADP + Carbamoyl phosphate + H2O (R00150, EC 2.7.2.2). Catalysed by carbamate kinase: yahI (EC55989_0325), ybcF (EC55989_0535), yqeA (EC55989_3161).
* Formate => CO2. Formate + NAD+ <=> H+ + CO2 + NADH (R00519, EC 1.17.1.9). Catalysed by formate dehydrogenase major subunit: fdoG (EC55989_4371); formate dehydrogenase iron-sulfur subunit: fdoH (EC55989_4370); formate dehydrogenase subunit gamma: fdoI (EC55989_4369).
* D-Gluconic acid => 6-Phospho-D-gluconate. ATP + D-Gluconic acid <=> ADP + 6-Phospho-D-gluconate (R01737, EC 2.7.1.12). Catalysed by gluconokinase: gntK (EC55989_3846), idnK (EC55989_4826).
* Formaldehyde => Formate. S-Formylglutathione + H2O <=> Formate + Glutathione (R00527, EC 3.1.2.12). Catalysed by S-formylglutathione hydrolase: frmB (EC55989_0364), frmC (EC55989_2406).
* Formaldehyde => Formate. S-(Hydroxymethyl)glutathione + NAD+ <=> S-Formylglutathione + NADH + H+ (R06983, EC 1.1.1.284). Catalysed by S-(hydroxymethyl)glutathione dehydrogenase / alcohol dehydrogenase: frmA (EC55989_0365).

[Modules complete in this genome]
* Serine biosynthesis, glycerate-3P => serine (M00020)
* Cysteine biosynthesis, serine => cysteine (M00021)
* Citrate cycle, first carbon oxidation, oxaloacetate => 2-oxoglutarate (M00010)
* Citrate cycle, second carbon oxidation, 2-oxoglutarate => oxaloacetate (M00011)
* Glyoxylate cycle (M00012)
* Glycolysis, core module involving three-carbon compounds (M00002)
* Pentose phosphate pathway (Pentose phosphate cycle) (M00004)
* PRPP biosynthesis, ribose-5P => PRPP (M00005)
* Pentose phosphate pathway, oxidative phase, glucose-6P => ribulose-5P (M00006)
* Glycolysis (Embden-Meyerhof pathway), glucose => pyruvate (M00001)
* Pentose phosphate pathway, non-oxidative phase, fructose-6P => ribose-5P (M00007)
* Entner-Doudoroff pathway, glucose-6P => glyceraldehyde-3P + pyruvate (M00008)
* Citrate cycle (TCA cycle, Krebs cycle) (M00009)
* Glycine cleavage system (M00621)
* Phosphate acetyltransferase-acetate kinase pathway, acetyl-CoA => acetate (M00579)
* CAM (Crassulacean acid metabolism), dark (M00168)
* Pyruvate oxidation, pyruvate => acetyl-CoA (M00307)
* Methylcitrate cycle (M00982)
